Transport, Inner Membrane in Caulobacter vibrioides NA1000
Subsystem of KBase model GCF_000022005.1, a genome-scale metabolic model of Caulobacter vibrioides NA1000. It holds 27 reactions and 19 genes.
The model file names no subsystems; reactions are grouped by the subsystem or pathway that their identifiers have in BiGG, VMH, KEGG or MetaCyc, so a group may be only a fragment of its pathway.

1. Cob(1)alamin transport via ABC system (rxn10147_c0), EC 3.6.3.33
   H2O [cytosol] + ATP [cytosol] + Cbl [extracellular space] → ADP [cytosol] + Phosphate [cytosol] + H+ [cytosol] + Cbl [cytosol]
   Genes: CCNA_01249 and btuB and CCNA_01250 and CCNA_02777 and hutA

2. D-glucosamine transport via PEP:Pyr PTS (rxn05569_c0)
   Phosphoenolpyruvate [cytosol] + GLUM [extracellular space] ⇌ Pyruvate [cytosol] + D-Glucosamine phosphate [cytosol]
   Genes: CCNA_00571 and CCNA_00457

3. D-fructose transport via PEP:Pyr PTS (rxn05560_c0)
   Phosphoenolpyruvate [cytosol] + D-Fructose [extracellular space] ⇌ Pyruvate [cytosol] + D-fructose-1-phosphate [cytosol]
   Genes: CCNA_00571 and CCNA_00457

4. mannitol transport via PEP:Pyr PTS (rxn05617_c0)
   Phosphoenolpyruvate [cytosol] + D-Mannitol [extracellular space] ⇌ Pyruvate [cytosol] + D-mannitol-1-phosphate [cytosol]
   Genes: CCNA_00571 and CCNA_00457

5. maltose transport via PEP:Pyr PTS (rxn05607_c0)
   Phosphoenolpyruvate [cytosol] + Maltose [extracellular space] ⇌ Pyruvate [cytosol] + maltose-6-phosphate [cytosol]
   Genes: CCNA_00571 and CCNA_00457

6. sucrose transport via PEP:Pyr PTS (rxn05655_c0)
   Phosphoenolpyruvate [cytosol] + Sucrose [extracellular space] ⇌ Pyruvate [cytosol] + 6-Phosphosucrose [cytosol]
   Genes: CCNA_00571 and CCNA_00457

7. Galactitol transport via PEP:Pyr PTS (rxn05567_c0)
   Phosphoenolpyruvate [cytosol] + Dulcose [extracellular space] ⇌ Pyruvate [cytosol] + Galactitol 1-phosphate [cytosol]
   Genes: CCNA_00571 and CCNA_00457

8. N-Acetyl-D-glucosamine transport via PEP:Pyr PTS (rxn05485_c0)
   Phosphoenolpyruvate [cytosol] + N-Acetyl-D-glucosamine [extracellular space] ⇌ Pyruvate [cytosol] + N-Acetyl-D-glucosamine 6-phosphate [cytosol]
   Genes: CCNA_00458 and CCNA_00571 and CCNA_00572 and CCNA_00457

9. arbutin transport via PEP:Pyr PTS (rxn05501_c0)
   Phosphoenolpyruvate [cytosol] + Ursin [extracellular space] ⇌ Pyruvate [cytosol] + Arbutin-6P [cytosol]
   Genes: CCNA_00571 and CCNA_00457

10. D-sorbitol transport via PEP:Pyr PTS (rxn10184_c0)
   Phosphoenolpyruvate [cytosol] + Sorbitol [extracellular space] ⇌ Pyruvate [cytosol] + Sorbitol 6-phosphate [cytosol]
   Genes: CCNA_00571 and CCNA_00457

11. D-mannose transport via PEP:Pyr PTS (rxn05610_c0)
   Phosphoenolpyruvate [cytosol] + D-Mannose [extracellular space] ⇌ Pyruvate [cytosol] + D-mannose-6-phosphate [cytosol]
   Genes: CCNA_00571 and CCNA_00457

12. D-glucose transport via PEP:Pyr PTS (rxn05226_c0)
   D-Glucose [extracellular space] + Phosphoenolpyruvate [cytosol] ⇌ Pyruvate [cytosol] + D-glucose-6-phosphate [cytosol]
   Genes: (CCNA_00571 and CCNA_00457) or (CCNA_00571 and CCNA_00457)

13. trehalose transport via PEP:Pyr PTS (rxn02005_c0)
   Phosphoenolpyruvate [cytosol] + TRHL [extracellular space] ⇌ Pyruvate [cytosol] + Trehalose 6-phosphate [cytosol]
   Genes: CCNA_00571 and CCNA_00457

14. arginine/ornithine antiporter (rxn10131_c0)
   L-Arginine [extracellular space] + Ornithine [cytosol] ⇌ L-Arginine [cytosol] + Ornithine [extracellular space]
   Genes: CCNA_03902

15. nonpolar-amino-acid-transporting ATPase (rxn05219_c0), EC 3.6.3.22
   H2O [cytosol] + ATP [cytosol] + L-Methionine [extracellular space] → ADP [cytosol] + Phosphate [cytosol] + L-Methionine [cytosol] + H+ [cytosol]
   Genes: CCNA_02747 and CCNA_02750

16. succinate transport via proton symport (2 H) (rxn10154_c0)
   Succinate [extracellular space] + 2 H+ [extracellular space] ⇌ Succinate [cytosol] + 2 H+ [cytosol]
   Genes: CCNA_00664

17. ATP phosphohydrolase (taurine-importing) (rxn05172_c0), EC 3.6.3.36, 3.A.1.17.-
   H2O [cytosol] + ATP [cytosol] + Taurine [extracellular space] → ADP [cytosol] + Phosphate [cytosol] + H+ [cytosol] + Taurine [cytosol]
   Genes: CCNA_02716

18. spermidine transport via ABC system (rxn05175_c0), EC 3.6.3.31
   H2O [cytosol] + ATP [cytosol] + Spermidine [extracellular space] → ADP [cytosol] + Phosphate [cytosol] + H+ [cytosol] + Spermidine [cytosol]
   Genes: CCNA_03236 and CCNA_03235 and CCNA_03238

19. D-methionine transport via ABC system (rxn05183_c0), EC 7.4.2.j
   H2O [cytosol] + ATP [cytosol] + D-Methionine [extracellular space] → ADP [cytosol] + Phosphate [cytosol] + H+ [cytosol] + D-Methionine [cytosol]
   Genes: CCNA_02750 and CCNA_02747

20. putrescine transport via ABC system (rxn05163_c0), EC 3.6.3.31
   H2O [cytosol] + ATP [cytosol] + Putrescine [extracellular space] → ADP [cytosol] + Phosphate [cytosol] + H+ [cytosol] + Putrescine [cytosol]
   Genes: CCNA_03236 and CCNA_03238 and CCNA_03235

21. D-glucuronate transport via proton symport, reversible (rxn05574_c0), EC 2.A.1.14.-
   H+ [extracellular space] + Glucuronate [extracellular space] ⇌ H+ [cytosol] + Glucuronate [cytosol]
   Genes: CCNA_01039

22. 3-phenylpropionate transport via proton symport, reversible (rxn10133_c0)
   H+ [extracellular space] + Phenylpropanoate [extracellular space] ⇌ H+ [cytosol] + Phenylpropanoate [cytosol]
   Genes: CCNA_01548

23. D-galacturonate transport via proton symport, reversible (rxn05673_c0), EC 2.A.1.14.-
   H+ [extracellular space] + D-Galacturonate [extracellular space] ⇌ H+ [cytosol] + D-Galacturonate [cytosol]
   Genes: CCNA_01039

24. Fumarate transport via proton symport (2 H) (rxn10152_c0)
   2 H+ [extracellular space] + Fumarate [extracellular space] ⇌ 2 H+ [cytosol] + Fumarate [cytosol]
   Genes: CCNA_00664

25. Malate transport via proton symport (2 H) (rxn10153_c0)
   2 H+ [extracellular space] + L-Malate [extracellular space] ⇌ 2 H+ [cytosol] + L-Malate [cytosol]
   Genes: CCNA_00664

26. Aspartate transport via proton symport (2 H) (rxn10151_c0)
   L-Aspartate [extracellular space] + 2 H+ [extracellular space] ⇌ L-Aspartate [cytosol] + 2 H+ [cytosol]
   Genes: CCNA_00664

27. manganese transport in via proton symport (rxn05618_c0), EC 2.A.55.-.-
   Mn2+ [extracellular space] + H+ [extracellular space] → Mn2+ [cytosol] + H+ [cytosol]